One subsystem of blankName (saracardoso/Metabolic_Models), a genome-scale metabolic model of Homo sapiens: 4034 reactions and 586 genes (part 7 of 21).

- methionine [cytosol] + ornithine [extracellular] -> methionine [extracellular] + ornithine [cytosol]. MAR05943, encoded by SLC7A9 and SLC7A6 and SLC3A1. PMID 14770309, 14770310.
- Na+ [extracellular] + ornithine [cytosol] + threonine [extracellular] -> Na+ [cytosol] + ornithine [extracellular] + threonine [cytosol]. MAR05894, encoded by SLC7A6. PMID 14770309, 14770310.
- ornithine [extracellular] + tryptophan [cytosol] -> ornithine [cytosol] + tryptophan [extracellular]. MAR05944, encoded by SLC7A9 and SLC7A6 and SLC3A1. PMID 14770309, 14770310.
- Na+ [extracellular] + serine [cytosol] + tryptophan [extracellular] -> Na+ [cytosol] + serine [extracellular] + tryptophan [cytosol]. MAR05665, encoded by SLC7A6 or SLC7A5. PMID 14770309, 14770310. Closed in the default model.
- Na+ [extracellular] + serine [extracellular] + tryptophan [cytosol] -> Na+ [cytosol] + serine [cytosol] + tryptophan [extracellular]. MAR05636, encoded by SLC7A6 or SLC7A5. PMID 14770309, 14770310. Closed in the default model.
- serine [cytosol] + threonine [extracellular] -> serine [extracellular] + threonine [cytosol]. MAR05509, encoded by SLC7A5. PMID 14770309, 14770310. Closed in the default model.
- Na+ [extracellular] + serine [extracellular] + tyrosine [cytosol] -> Na+ [cytosol] + serine [cytosol] + tyrosine [extracellular]. MAR05638, encoded by SLC7A6 or SLC7A5. PMID 14770309, 14770310. Closed in the default model.
- Na+ [extracellular] + serine [cytosol] + tyrosine [extracellular] -> Na+ [cytosol] + serine [extracellular] + tyrosine [cytosol]. MAR05695, encoded by SLC7A6. PMID 14770309, 14770310.
- H+ [extracellular] + serine [extracellular] -> H+ [cytosol] + serine [cytosol]. MAR06374, encoded by SLC36A1 or SLC36A4 or SLC36A3 or SLC36A2. PMID 12748860. Closed in the default model.
- Na+ [extracellular] + serine [cytosol] + valine [extracellular] -> Na+ [cytosol] + serine [extracellular] + valine [cytosol]. MAR05770, encoded by SLC7A6. PMID 14770309, 14770310.
- Na+ [extracellular] + serine [extracellular] -> Na+ [cytosol] + serine [cytosol]. MAR06375, encoded by SLC6A15 or SLC38A1 or SLC38A2 or SLC38A4 or SLC6A19 or SLC6A14. PMID 12845534, 10823827, 11452978, 15632147. Closed in the default model.
- Na+ [extracellular] + serine [cytosol] + threonine [extracellular] -> Na+ [cytosol] + serine [extracellular] + threonine [cytosol]. MAR05785, encoded by SLC7A6 or SLC1A5 or SLC1A4. PMID 14770309, 14770310. Closed in the default model.
- H+ [cytosol] + Na+ [extracellular] + serine [extracellular] -> H+ [extracellular] + Na+ [cytosol] + serine [cytosol]. MAR06381, encoded by SLC38A5 or SLC38A1 or SLC38A2 or SLC38A4 or SLC6A14. PMID 12845534. Closed in the default model.
- cystine [extracellular] + serine [cytosol] -> cystine [cytosol] + serine [extracellular]. MAR08687, encoded by SLC7A9 and SLC7A6 and SLC3A1.
- H+ [cytosol] + 2 Na+ [extracellular] + serine [extracellular] -> H+ [extracellular] + 2 Na+ [cytosol] + serine [cytosol]. MAR08735, encoded by SLC38A5.
- serine [cytosol] -> serine [mitochondria]. MAR05114, encoded by SFXN1 or SFXN3. PMID 30442778.
- serine [cytosol] -> serine [peroxisome]. MAR04468, no gene assigned. Closed in the default model.
- chloride [extracellular] + 2 Na+ [extracellular] + serine [extracellular] -> chloride [cytosol] + 2 Na+ [cytosol] + serine [cytosol]. MAR09600, encoded by SLC6A9 or SLC6A14. Closed in the default model.
- chloride [extracellular] + Na+ [extracellular] + serine [extracellular] -> chloride [cytosol] + Na+ [cytosol] + serine [cytosol]. Serine Transport by B0At3, encoded by CLTRN and SLC6A18. Closed in the default model.
- Na+ [extracellular] + threonine [cytosol] + tryptophan [extracellular] -> Na+ [cytosol] + threonine [extracellular] + tryptophan [cytosol]. MAR05674, encoded by SLC7A6 or SLC7A5. PMID 14770309, 14770310. Closed in the default model.
- methionine [cytosol] + Na+ [extracellular] + threonine [extracellular] -> methionine [extracellular] + Na+ [cytosol] + threonine [cytosol]. MAR05786, encoded by SLC7A6. PMID 14770309, 14770310.
- Na+ [extracellular] + threonine [cytosol] + tyrosine [extracellular] -> Na+ [cytosol] + threonine [extracellular] + tyrosine [cytosol]. MAR05704, encoded by SLC7A6. PMID 14770309, 14770310.
- Na+ [extracellular] + threonine [extracellular] + tryptophan [cytosol] -> Na+ [cytosol] + threonine [cytosol] + tryptophan [extracellular]. MAR05787, encoded by SLC7A6. PMID 14770309, 14770310.
- Na+ [extracellular] + threonine [cytosol] + valine [extracellular] -> Na+ [cytosol] + threonine [extracellular] + valine [cytosol]. MAR05779, encoded by SLC7A6. PMID 14770309, 14770310.
- Na+ [extracellular] + phenylalanine [cytosol] + threonine [extracellular] -> Na+ [cytosol] + phenylalanine [extracellular] + threonine [cytosol]. MAR05788, encoded by SLC7A6. PMID 14770309, 14770310.
- lysine [extracellular] + threonine [cytosol] -> lysine [cytosol] + threonine [extracellular]. MAR05920, encoded by SLC7A9 and SLC7A6 and SLC3A1. PMID 14770309, 14770310.
- Na+ [extracellular] + threonine [extracellular] + tyrosine [cytosol] -> Na+ [cytosol] + threonine [cytosol] + tyrosine [extracellular]. MAR05789, encoded by SLC7A6. PMID 14770309, 14770310.
- ornithine [extracellular] + threonine [cytosol] -> ornithine [cytosol] + threonine [extracellular]. MAR05952, encoded by SLC7A9 and SLC7A6 and SLC3A1. PMID 14770309, 14770310.
- leucine [cytosol] + Na+ [extracellular] + threonine [extracellular] -> leucine [extracellular] + Na+ [cytosol] + threonine [cytosol]. MAR05791, encoded by SLC7A6. PMID 14770309, 14770310.
- histidine [extracellular] + threonine [cytosol] -> histidine [cytosol] + threonine [extracellular]. MAR05968, encoded by SLC7A9 and SLC7A6 and SLC3A1. PMID 14770309, 14770310.
- Na+ [extracellular] + proline [cytosol] + threonine [extracellular] -> Na+ [cytosol] + proline [extracellular] + threonine [cytosol]. MAR05792, encoded by SLC7A6. PMID 14770309, 14770310.
- H+ [extracellular] + proline [extracellular] -> H+ [cytosol] + proline [cytosol]. MAR06373, encoded by SLC36A1 or SLC36A4 or SLC36A3 or SLC36A2. PMID 12748860. Closed in the default model.
- Na+ [extracellular] + proline [cytosol] + tryptophan [extracellular] -> Na+ [cytosol] + proline [extracellular] + tryptophan [cytosol]. MAR05671, encoded by SLC7A6 or SLC7A5. PMID 14770309, 14770310. Closed in the default model.
- 2 Na+ [extracellular] + proline [extracellular] -> 2 Na+ [cytosol] + proline [cytosol]. MAR08938, encoded by SLC6A7. Closed in the default model.
- Na+ [extracellular] + proline [cytosol] + tyrosine [extracellular] -> Na+ [cytosol] + proline [extracellular] + tyrosine [cytosol]. MAR05701, encoded by SLC7A6. PMID 14770309, 14770310.
- chloride [extracellular] + Na+ [extracellular] + proline [extracellular] -> chloride [cytosol] + Na+ [cytosol] + proline [cytosol]. MAR09617, encoded by SLC6A7. Closed in the default model.
- Na+ [extracellular] + proline [cytosol] + valine [extracellular] -> Na+ [cytosol] + proline [extracellular] + valine [cytosol]. MAR05777, encoded by SLC7A6. PMID 14770309, 14770310.
- chloride [extracellular] + 2 Na+ [extracellular] + proline [extracellular] -> chloride [cytosol] + 2 Na+ [cytosol] + proline [cytosol]. Transport of L-Proline by the Apical Imino Amino Acid Transporters, encoded by CLTRN and SLC6A20. PMID 19657969, 15632147, 18195088, 18400692. Closed in the default model.
- lysine [extracellular] + proline [cytosol] -> lysine [cytosol] + proline [extracellular]. MAR05917, encoded by SLC7A9 and SLC7A6 and SLC3A1. PMID 14770309, 14770310.
- ornithine [extracellular] + proline [cytosol] -> ornithine [cytosol] + proline [extracellular]. MAR05949, encoded by SLC7A9 and SLC7A6 and SLC3A1. PMID 14770309, 14770310.
- glutamate [mitochondria] + proline [cytosol] -> glutamate [cytosol] + proline [mitochondria]. MAR04963, no gene assigned. PMID 11004451, 8898903. Closed in the default model.
- cystine [extracellular] + glutamate [cytosol] -> cystine [cytosol] + glutamate [extracellular]. MAR04931, encoded by SLC7A11 and SLC3A2. PMID 14770309, 14770310.
- glutamate [extracellular] + H+ [extracellular] + K+ [cytosol] + 3 Na+ [extracellular] -> glutamate [cytosol] + H+ [cytosol] + K+ [extracellular] + 3 Na+ [cytosol]. MAR04932, encoded by SLC1A3 or SLC1A6 or SLC1A1 or SLC1A2 or SLC1A7. PMID 14530974. Closed in the default model.
- ATP [cytosol] + glutamate [cytosol] + H2O [cytosol] -> ADP [cytosol] + glutamate [extracellular] + H+ [cytosol] + Pi [cytosol]. MAR05332, encoded by SLC17A6 or SLC17A7 or SLC17A8. Closed in the default model.
- glutamate [extracellular] + Na+ [extracellular] -> glutamate [cytosol] + Na+ [cytosol]. MAR05330, encoded by SLC1A3 or SLC1A6 or SLC1A1 or SLC1A2 or SLC1A7 or SLC6A19 or SLC25A20. PMID 10823827. Closed in the default model.
- aspartate [mitochondria] + glutamate [cytosol] + H+ [inner mitochondria] -> aspartate [cytosol] + glutamate [mitochondria] + H+ [mitochondria]. MAR03825, encoded by SLC25A13 or SLC25A12. PMID 14598172, 18406340. Closed in the default model.
- aspartate [cytosol] -> aspartate [extracellular]. MAR09737, no gene assigned. Closed in the default model.
- aspartate [extracellular] + Na+ [extracellular] -> aspartate [cytosol] + Na+ [cytosol]. MAR05328, encoded by SLC1A3 or SLC1A6 or SLC1A1 or SLC1A2 or SLC25A20. PMID 10823827.
- aspartate [extracellular] + H+ [extracellular] + K+ [cytosol] + 3 Na+ [extracellular] -> aspartate [cytosol] + H+ [cytosol] + K+ [extracellular] + 3 Na+ [cytosol]. MAR05447, encoded by SLC1A3 or SLC1A6 or SLC1A1 or SLC1A2 or SLC1A7. PMID 14530974. Closed in the default model.
- aspartate [extracellular] + Na+ [extracellular] + proline [cytosol] -> aspartate [cytosol] + Na+ [cytosol] + proline [extracellular]. Aspartate Intake by System Asct-1 Transporter, encoded by SLC1A4. PMID 14502423, 11824937. Closed in the default model.
- 3-sulfinoalanine [mitochondria] + glutamate [cytosol] + H+ [inner mitochondria] -> 3-sulfinoalanine [cytosol] + glutamate [mitochondria] + H+ [mitochondria]. MAR03864, encoded by SLC25A13 or SLC25A12. Closed in the default model.
- 3-sulfinoalanine [cytosol] + aspartate [mitochondria] -> 3-sulfinoalanine [mitochondria] + aspartate [cytosol]. MAR03863, encoded by SLC25A13 or SLC25A12. Closed in the default model.
- glutamate [cytosol] + H+ [cytosol] -> glutamate [mitochondria] + H+ [mitochondria]. MAR05122, encoded by SLC25A22 or SLC25A18. PMID 14598172, 8132483. Closed in the default model.
- glutamate [cytosol] -> glutamate [endoplasmic reticulum]. MAR08888, no gene assigned. Closed in the default model.
- glutamate [cytosol] + orotate [extracellular] <-> glutamate [extracellular] + orotate [cytosol]. Orotate-Glutamate Antiport (EC 3.1.1.31), encoded by SLC22A7.
- glutamate [extracellular] + Na+ [extracellular] + proline [cytosol] -> glutamate [cytosol] + Na+ [cytosol] + proline [extracellular]. Glutamate Intake by System Asct-1 Transporter, encoded by SLC1A4. PMID 14502423, 11824937. Closed in the default model.
- chloride [extracellular] + glutamate [extracellular] + Na+ [extracellular] -> chloride [cytosol] + glutamate [cytosol] + Na+ [cytosol]. Glutamate Transport by B0At3, encoded by CLTRN and SLC6A18. Closed in the default model.
- orotate [cytosol] -> orotate [extracellular]. MAR04875, no gene assigned. PMID 7419607. Closed in the default model.
- H+ [extracellular] + orotate [extracellular] -> H+ [cytosol] + orotate [cytosol]. Orotate Transporter, no gene assigned. PMID 21749716. Closed in the default model.
- proline [mitochondria] + H+ [inner mitochondria] -> H+ [mitochondria] + proline [cytosol]. MAR05126, no gene assigned. Closed in the default model.
- proline [cytosol] + H+ [inner mitochondria] -> H+ [mitochondria] + proline [mitochondria]. MAR05125, no gene assigned. PMID 11004451. Closed in the default model.
- proline [cytosol] -> proline [mitochondria]. Transport of L-Proline, Mitochondrial (EC 1.5.99.8), no gene assigned. Closed in the default model.
- H2O + L-Prolinylglycine <-> glycine + proline in the cytosol. Hydrolysis of Glycylproline, encoded by PEPD. PMID 15552267.
- ATP [cytosol] + 3 glycine [cytosol] + H2O [cytosol] -> ADP [cytosol] + 3 glycine [extracellular] + H+ [cytosol] + Pi [cytosol]. MAR07737, encoded by SLC32A1. Closed in the default model.
- glycine [cytosol] <-> glycine [mitochondria]. MAR05124, encoded by SLC25A38. PMID 27476175.
- glycine [cytosol] <-> glycine [peroxisome]. MAR03848, no gene assigned.
- ATP [cytosol] + glycine [cytosol] + H2O [cytosol] -> ADP [cytosol] + glycine [extracellular] + H+ [cytosol] + Pi [cytosol]. Secretion of Glycine  via Secretory Vesicle (ATP Driven), encoded by SLC32A1. PMID 12750892, 15383652. Closed in the default model.
- H2O + Glycylsarcosine <-> glycine + sarcosine in the cytosol. Hydrolysis of Glycylsarcosine for Uptake, encoded by TPP1. PMID 6746633, 4778946, 7171621, 3293467.
- H2O + Glycylproline <-> glycine + proline in the cytosol. Hydrolysis of Prolylglycine, encoded by PEPD. PMID 14580160, 2317925, 18340504.
- sarcosine [cytosol] <-> sarcosine [extracellular]. MAR04982, no gene assigned. PMID 11004451, 4684694, 5096515, 7388024.
- sarcosine [cytosol] <-> sarcosine [mitochondria]. MAR08731, no gene assigned.
- sarcosine [cytosol] -> sarcosine [peroxisome]. MAR03850, no gene assigned. Closed in the default model.
- Na+ [extracellular] + threonine [extracellular] + valine [cytosol] -> Na+ [cytosol] + threonine [cytosol] + valine [extracellular]. MAR05794, encoded by SLC7A6. PMID 14770309, 14770310.
- threonine [cytosol] -> threonine [mitochondria]. MAR05117, no gene assigned. PMID 911815, 12930836, 16288981. Closed in the default model.
- tryptophan [cytosol] + valine [extracellular] -> tryptophan [extracellular] + valine [cytosol]. MAR05529, encoded by SLC7A5 or ABCA1. PMID 14770309, 14770310. Closed in the default model.
- Na+ [extracellular] + tryptophan [extracellular] + tyrosine [cytosol] -> Na+ [cytosol] + tryptophan [cytosol] + tyrosine [extracellular]. MAR05668, encoded by SLC7A6 or SLC7A5. PMID 14770309, 14770310. Closed in the default model.
- Na+ [extracellular] + tryptophan [cytosol] + tyrosine [extracellular] -> Na+ [cytosol] + tryptophan [extracellular] + tyrosine [cytosol]. MAR05697, encoded by SLC7A6. PMID 14770309, 14770310.
- chloride [extracellular] + 2 Na+ [extracellular] + tryptophan [extracellular] -> chloride [cytosol] + 2 Na+ [cytosol] + tryptophan [cytosol]. Transport of L-Tryptophan by Atb0 Transporter, encoded by SLC6A14. PMID 18195088. Closed in the default model.
- Na+ [extracellular] + tryptophan [cytosol] + valine [extracellular] -> Na+ [cytosol] + tryptophan [extracellular] + valine [cytosol]. MAR05772, encoded by SLC7A6. PMID 14770309, 14770310.
- tryptophan [cytosol] + 3-hydroxy-L-kynurenine [extracellular] <-> 3-hydroxy-L-kynurenine [cytosol] + tryptophan [extracellular]. Transport of 3-Hydroxy-L-Kynurenine, encoded by SLC7A5.
- chloride [extracellular] + Na+ [extracellular] + tryptophan [extracellular] -> chloride [cytosol] + Na+ [cytosol] + tryptophan [cytosol]. Tyrptophan Transport by B0At3, encoded by CLTRN and SLC6A18. Closed in the default model.
- lysine [extracellular] + valine [cytosol] -> lysine [cytosol] + valine [extracellular]. MAR05919, encoded by SLC7A9 and SLC7A6 and SLC3A1. PMID 14770309, 14770310.
- Na+ [extracellular] + tyrosine [cytosol] + valine [extracellular] -> Na+ [cytosol] + tyrosine [extracellular] + valine [cytosol]. MAR05774, encoded by SLC7A6. PMID 14770309, 14770310.
- chloride [extracellular] + 2 Na+ [extracellular] + tyrosine [extracellular] -> chloride [cytosol] + 2 Na+ [cytosol] + tyrosine [cytosol]. Transport of L-Tyrosine by Atb0 Transporter, encoded by SLC6A14. PMID 18195088. Closed in the default model.
- ornithine [extracellular] + tyrosine [cytosol] -> ornithine [cytosol] + tyrosine [extracellular]. MAR05946, encoded by SLC7A9 and SLC7A6 and SLC3A1. PMID 14770309, 14770310.
- chloride [extracellular] + Na+ [extracellular] + tyrosine [extracellular] -> chloride [cytosol] + Na+ [cytosol] + tyrosine [cytosol]. Tyrosine Transport by B0At3, encoded by CLTRN and SLC6A18. Closed in the default model.
- tyrosine [cytosol] + H+ [inner mitochondria] -> H+ [mitochondria] + tyrosine [mitochondria]. MAR05099, no gene assigned. PMID 12930836, 16288981, 911815, 10049700, 10574970, 11389679, 11557028, 11564694, 12824232, 14574404. Closed in the default model.
- tyrosine [cytosol] -> tyrosine [mitochondria]. Vesicular Transport, no gene assigned. PMID 10049700, 10574970, 11389679, 11557028, 11564694, 12824232, 12930836, 14574404, 16288981, 911815. Closed in the default model.
- ornithine [extracellular] + valine [cytosol] -> ornithine [cytosol] + valine [extracellular]. MAR05951, encoded by SLC7A9 and SLC7A6 and SLC3A1. PMID 14770309, 14770310.
- chloride [extracellular] + 2 Na+ [extracellular] + valine [extracellular] -> chloride [cytosol] + 2 Na+ [cytosol] + valine [cytosol]. MAR09598, encoded by SLC6A9 or SLC6A14. Closed in the default model.
- histidine [extracellular] + valine [cytosol] -> histidine [cytosol] + valine [extracellular]. MAR05967, encoded by SLC7A9 and SLC7A6 and SLC3A1. PMID 14770309, 14770310.
- chloride [extracellular] + Na+ [extracellular] + valine [extracellular] -> chloride [cytosol] + Na+ [cytosol] + valine [cytosol]. Valine Transport by B0At3, encoded by CLTRN and SLC6A18. Closed in the default model.
- valine [cytosol] + H+ [inner mitochondria] -> H+ [mitochondria] + valine [mitochondria]. MAR05118, no gene assigned. Closed in the default model.
- valine [cytosol] <-> valine [mitochondria]. Valine Reversible Mitochondrial Transport, no gene assigned. PMID 11004451.
- homoserine [cytosol] + Na+ [extracellular] + threonine [extracellular] -> homoserine [extracellular] + Na+ [cytosol] + threonine [cytosol]. MAR05795, encoded by SLC7A6. PMID 14770309, 14770310.
- chloride [extracellular] + 2 Na+ [extracellular] + threonine [extracellular] -> chloride [cytosol] + 2 Na+ [cytosol] + threonine [cytosol]. Transport of L-Threonine by Atb0 Transporter, encoded by SLC6A14. PMID 18195088. Closed in the default model.
- ornithine [extracellular] + phenylalanine [cytosol] -> ornithine [cytosol] + phenylalanine [extracellular]. MAR05945, encoded by SLC7A9 and SLC7A6 and SLC3A1. PMID 14770309, 14770310.
- cysteine [cytosol] + ornithine [extracellular] -> cysteine [extracellular] + ornithine [cytosol]. MAR05947, encoded by SLC7A9 and SLC7A6 and SLC3A1. PMID 14770309, 14770310.
- leucine [cytosol] + ornithine [extracellular] -> leucine [extracellular] + ornithine [cytosol]. MAR05948, encoded by SLC7A9 and SLC7A6 and SLC3A1. PMID 14770309, 14770310.
- asparagine [cytosol] + ornithine [extracellular] -> asparagine [extracellular] + ornithine [cytosol]. MAR05950, encoded by SLC7A9 and SLC7A6 and SLC3A1. PMID 14770309, 14770310.
- homoserine [cytosol] + ornithine [extracellular] -> homoserine [extracellular] + ornithine [cytosol]. MAR05953, encoded by SLC7A9 and SLC7A6 and SLC3A1. PMID 14770309, 14770310.
- isoleucine [cytosol] + ornithine [extracellular] -> isoleucine [extracellular] + ornithine [cytosol]. MAR05954, encoded by SLC7A9 and SLC7A6 and SLC3A1. PMID 14770309, 14770310.
- phenylalanine [cytosol] + H+ [inner mitochondria] -> H+ [mitochondria] + phenylalanine [mitochondria]. MAR05115, no gene assigned.
- phenylalanine [mitochondria] + H+ [inner mitochondria] -> H+ [mitochondria] + phenylalanine [cytosol]. MAR05116, no gene assigned. Closed in the default model.
- phenylalanine [cytosol] + kynurenine [extracellular] -> kynurenine [cytosol] + phenylalanine [extracellular]. Transport of L-Kynurenine, encoded by SLC7A8. Closed in the default model.
- methionine [cytosol] -> methionine [mitochondria]. MAR05112, no gene assigned. PMID 911815, 12930836, 16288981.
- leucine [cytosol] + lysine [extracellular] -> leucine [extracellular] + lysine [cytosol]. MAR05916, encoded by SLC7A9 and SLC7A6 and SLC3A1. PMID 14770309, 14770310.
- leucine [cytosol] + H+ [inner mitochondria] -> H+ [mitochondria] + leucine [mitochondria]. MAR05109, no gene assigned. Closed in the default model.
- leucine [cytosol] <-> leucine [mitochondria]. Transport of L-Leucine, Mitochondrial (EC 1.1.1.28), no gene assigned. PMID 11004451.
- L-dopa [extracellular] + leucine [cytosol] -> L-dopa [cytosol] + leucine [extracellular]. Transport of 3, 4-Dihydroxy-L-Phenylalanine by Lat1 in Association with 4F2Hc, Across the Apical Surface of the Membranes, encoded by SLC7A5 and SLC3A2. PMID 19035290, 12634921, 11901210.
- L-dopa [cytosol] -> L-dopa [extracellular]. MAR08081, encoded by SLC16A10. Closed in the default model.
- cystine [extracellular] + leucine [cytosol] -> cystine [cytosol] + leucine [extracellular]. Transport of L-Cystine in Exchange of L-Leucine by B0, +At Transporter, encoded by SLC7A9 and SLC3A1. PMID 10958334, 19184091, 18195088, 11546643. Closed in the default model.
- H2O + Leucylleucine <-> 2 leucine in the cytosol. Hydrolysis of Leucylleucine, encoded by LAP3. PMID 1908238, 1931152.
- H+ [cytosol] + lysine [mitochondria] -> H+ [mitochondria] + lysine [cytosol]. MAR06321, encoded by SLC25A15 or SLC25A2. PMID 14598172, 8132483. Closed in the default model.
- asparagine [cytosol] + lysine [extracellular] -> asparagine [extracellular] + lysine [cytosol]. MAR05918, encoded by SLC7A9 and SLC7A6 and SLC3A1. PMID 14770309, 14770310.
- homoserine [cytosol] + lysine [extracellular] -> homoserine [extracellular] + lysine [cytosol]. MAR05921, encoded by SLC7A9 and SLC7A6 and SLC3A1. PMID 14770309, 14770310.
- lysine [extracellular] + Na+ [extracellular] -> lysine [cytosol] + Na+ [cytosol]. MAR08917, encoded by SLC22A5 or SLC6A14. Closed in the default model.
- chloride [extracellular] + lysine [extracellular] + 2 Na+ [extracellular] -> chloride [cytosol] + lysine [cytosol] + 2 Na+ [cytosol]. MAR09596, encoded by SLC6A9 or SLC6A14. Closed in the default model.
- histidine [extracellular] + isoleucine [cytosol] -> histidine [cytosol] + isoleucine [extracellular]. MAR05970, encoded by SLC7A9 and SLC7A6 and SLC3A1. PMID 14770309, 14770310.
- isoleucine [cytosol] + H+ [inner mitochondria] -> H+ [mitochondria] + isoleucine [mitochondria]. MAR05107, no gene assigned. Closed in the default model.
- isoleucine [cytosol] <-> isoleucine [mitochondria]. Transport of Isoleucine, Mitochondrial (EC 1.1.1.42), no gene assigned. PMID 11004451.
- histidine [extracellular] + homoserine [cytosol] -> histidine [cytosol] + homoserine [extracellular]. MAR05969, encoded by SLC7A9 and SLC7A6 and SLC3A1. PMID 14770309, 14770310.
- H+ [cytosol] + histidine [extracellular] + Na+ [extracellular] -> H+ [extracellular] + histidine [cytosol] + Na+ [cytosol]. MAR06384, encoded by SLC38A5 or SLC38A2 or SLC6A14. PMID 12845534. Closed in the default model.
- chloride [extracellular] + histidine [extracellular] + 2 Na+ [extracellular] -> chloride [cytosol] + histidine [cytosol] + 2 Na+ [cytosol]. MAR09593, encoded by SLC6A9 or SLC6A14. Closed in the default model.
- cysteine [cytosol] -> cysteine [mitochondria]. MAR05121, no gene assigned. PMID 911815, 12930836, 16288981.
- glutamine [cytosol] + H+ [inner mitochondria] -> glutamine [mitochondria] + H+ [mitochondria]. MAR05101, no gene assigned. PMID 11004451, 2015813. Closed in the default model.
- glutamine [mitochondria] + H+ [inner mitochondria] -> glutamine [cytosol] + H+ [mitochondria]. MAR05102, no gene assigned. Closed in the default model.
- glutamine [cytosol] -> glutamine [mitochondria]. L-Glutamine Transport via Electroneutral Transporter, no gene assigned.
- asparagine [cytosol] -> asparagine [mitochondria]. MAR05096, no gene assigned. PMID 11452978. Closed in the default model.
- putrescine [extracellular] -> putrescine [cytosol]. Diffusion of Putriscine into the Endothelial Cells, no gene assigned. PMID 9505881, 11564949. Closed in the default model.
- putrescine [cytosol] <-> putrescine [mitochondria]. MAR04959, no gene assigned. PMID 1526979.
- alanine [cytosol] -> alanine [mitochondria]. MAR05113, encoded by SFXN1. PMID 30442778.
- alanine [cytosol] -> alanine [peroxisome]. MAR04790, no gene assigned. Closed in the default model.
- alanine [cytosol] + cystine [extracellular] -> alanine [extracellular] + cystine [cytosol]. Transport of L-Cystine in Exchange of L-Alanine by B0, +At Transporter, encoded by SLC7A9 and SLC3A1. PMID 10958334, 19184091, 18195088, 11546643. Closed in the default model.
- chloride [extracellular] + 2 Na+ [extracellular] + trans-4-hydroxy-L-proline [extracellular] -> chloride [cytosol] + 2 Na+ [cytosol] + trans-4-hydroxy-L-proline [cytosol]. Transport of L-Oh-Proline by the Apical Imino Amino Acid Transporters in Kidney And Intestine, encoded by CLTRN and SLC6A20. PMID 19657969, 15632147, 18195088, 18400692, 19184091. Closed in the default model.
- trans-4-hydroxy-L-proline [extracellular] -> trans-4-hydroxy-L-proline [mitochondria]. Transport of Trans-4-Hydroxy-L-Proline, no gene assigned. Closed in the default model.
- beta-alanine [extracellular] + chloride [extracellular] + 2 Na+ [extracellular] -> beta-alanine [cytosol] + chloride [cytosol] + 2 Na+ [cytosol]. MAR09601, encoded by SLC6A6 or SLC6A9 or SLC6A14. Closed in the default model.
- ATP [cytosol] + 3 beta-alanine [cytosol] + H2O [cytosol] -> ADP [cytosol] + 3 beta-alanine [extracellular] + H+ [cytosol] + Pi [cytosol]. MAR07736, encoded by SLC32A1.
- beta-alanine [extracellular] -> beta-alanine [cytosol]. MAR04952, no gene assigned. PMID 10721894, 11787643, 12269802, 12504794, 16955229, 17401668, 18599538, 3132542, 487087, 551321, 6418146, 7731061, 8010975, 8382624, 8654117, 8899554, 911815, 917262. Closed in the default model.
- beta-alanine [cytosol] -> beta-alanine [mitochondria]. MAR04953, no gene assigned. PMID 10721894, 11787643, 12269802, 12504794, 16955229, 17401668, 18599538, 3132542, 487087, 551321, 6418146, 7731061, 8010975, 8382624, 8654117, 8899554, 911815, 917262. Closed in the default model.
- ATP [cytosol] + beta-alanine [cytosol] + H2O [cytosol] -> ADP [cytosol] + beta-alanine [extracellular] + H+ [cytosol] + Pi [cytosol]. B-Alanine Secretion via Secretory Vesicle (ATP Driven) (EC 2.3.1.65), encoded by SLC32A1. PMID 12750892, 15383652. Closed in the default model.
- beta-alanine [extracellular] + 2 chloride [extracellular] + 3 Na+ [extracellular] -> beta-alanine [cytosol] + 2 chloride [cytosol] + 3 Na+ [cytosol]. MAR09602, encoded by SLC6A12. Closed in the default model.
- beta-alanine [extracellular] + H+ [extracellular] -> beta-alanine [cytosol] + H+ [cytosol]. Transport of Beta Alanine by Pat1 in Renal And Intestinal Cells, encoded by SLC36A1. PMID 17123464, 18400692, 11390972, 15345686, 18195088. Closed in the default model.
- betaine [extracellular] + 2 chloride [extracellular] + 3 Na+ [extracellular] -> betaine [cytosol] + 2 chloride [cytosol] + 3 Na+ [cytosol]. MAR09603, encoded by SLC6A12. Closed in the default model.
- 4-aminobutyrate [extracellular] + 2 chloride [extracellular] + 3 Na+ [extracellular] -> 4-aminobutyrate [cytosol] + 2 chloride [cytosol] + 3 Na+ [cytosol]. MAR09604, encoded by SLC6A12. Closed in the default model.
- 3 4-aminobutyrate [cytosol] + ATP [cytosol] + H2O [cytosol] -> 3 4-aminobutyrate [extracellular] + ADP [cytosol] + H+ [cytosol] + Pi [cytosol]. MAR07738, encoded by SLC32A1.
- 4-aminobutyrate [extracellular] + 2 Na+ [extracellular] -> 4-aminobutyrate [cytosol] + 2 Na+ [cytosol]. MAR04691, encoded by SLC6A13 or SLC6A12 or SLC6A11 or SLC6A1. Closed in the default model.
- 4-aminobutyrate [cytosol] <-> 4-aminobutyrate [mitochondria]. MAR04692, no gene assigned.
- 4-aminobutyrate [cytosol] + ATP [cytosol] + H2O [cytosol] -> 4-aminobutyrate [extracellular] + ADP [cytosol] + H+ [cytosol] + Pi [cytosol]. GABA Secretion via Secretory Vesicle (ATP Driven), encoded by SLC32A1. PMID 12750892, 15383652. Closed in the default model.
- 4-aminobutyrate [extracellular] + H+ [extracellular] -> 4-aminobutyrate [cytosol] + H+ [cytosol]. MAR08354, encoded by SLC36A1. Closed in the default model.
- 4-aminobutyrate [extracellular] + chloride [extracellular] + 2 Na+ [extracellular] -> 4-aminobutyrate [cytosol] + chloride [cytosol] + 2 Na+ [cytosol]. MAR09613, encoded by SLC6A13 or SLC6A11 or SLC6A1. Closed in the default model.
- 4-aminobutyrate [extracellular] + chloride [extracellular] + Na+ [extracellular] -> 4-aminobutyrate [cytosol] + chloride [cytosol] + Na+ [cytosol]. GABA Transport by Bgt, encoded by SLC6A12. Closed in the default model.
- chloride [extracellular] + choline [extracellular] + Na+ [extracellular] -> chloride [cytosol] + choline [cytosol] + Na+ [cytosol]. MAR09620, encoded by SLC5A7. Closed in the default model.
- choline [cytosol] <-> choline [extracellular]. MAR04954, encoded by SLC44A1 or SLC22A2 or SLC44A2 or SLC44A5 or SLC44A3 or SLC22A1 or SLC22A5 or SLC44A4. PMID 16636297, 18632827, 8707261.
- choline [extracellular] + Na+ [extracellular] -> choline [cytosol] + Na+ [cytosol]. MAR07734, encoded by SLC5A7. Closed in the default model.
- choline [cytosol] -> choline [mitochondria]. MAR08657, no gene assigned. Closed in the default model.
- choline [cytosol] -> choline [nucleus]. MAR08361, no gene assigned. Closed in the default model.
- choline [cytosol] -> choline [Golgi apparatus]. MAR08524, no gene assigned. Closed in the default model.
- choline [cytosol] -> choline [endoplasmic reticulum]. MAR08526, no gene assigned. Closed in the default model.
- 2 chloride [extracellular] + H2O [cytosol] -> 2 chloride [cytosol] + H2O [extracellular]. Chloride Transport via Hydroxide Antiport (2:1) (EC 2.7.3.2), encoded by SLC26A6. PMID 12759755. Closed in the default model.
- chloride [extracellular] + Na+ [extracellular] + taurine [extracellular] -> chloride [cytosol] + Na+ [cytosol] + taurine [cytosol]. Neurotransmitter:Sodium Symporter (Nss) Tcdb:2.A.22.3.3 (EC 2.3.1.86), encoded by SLC6A6. PMID 12719981.
- taurine [cytosol] <-> taurine [peroxisome]. MAR04986, encoded by SLC6A6.
- Na+ [cytosol] + taurine [cytosol] <-> Na+ [peroxisome] + taurine [peroxisome]. MAR05452, encoded by SLC6A6.
- taurine [cytosol] -> taurine [extracellular]. Secretion of Taurine, no gene assigned. PMID 14992263.
- 2 Na+ [extracellular] + taurine [extracellular] -> 2 Na+ [cytosol] + taurine [cytosol]. MAR05451, encoded by SLC6A6.
- H+ [extracellular] + taurine [extracellular] -> H+ [cytosol] + taurine [cytosol]. Transport of Taurine by Pat1, encoded by SLC36A1. PMID 19074966, 18195088, 18400692, 15345686, 17123464, 11416204. Closed in the default model.
- chloride [extracellular] + 2 Na+ [extracellular] + guanidinoacetate [extracellular] -> chloride [cytosol] + guanidinoacetate [cytosol] + 2 Na+ [cytosol]. Transport of Guanidinoacetic Acid, no gene assigned. Closed in the default model.
- guanidinoacetate [extracellular] <-> guanidinoacetate [cytosol]. Transport of Guanidinoacetic Acid, no gene assigned.
- chloride [extracellular] + 2 Na+ [extracellular] + 3-ureidopropionate [extracellular] -> 3-ureidopropionate [cytosol] + chloride [cytosol] + 2 Na+ [cytosol]. Transport of 3-Ureidopropionate, no gene assigned. Closed in the default model.
- chloride [extracellular] + L-carnitine [extracellular] + 2 Na+ [extracellular] -> chloride [cytosol] + L-carnitine [cytosol] + 2 Na+ [cytosol]. Carnitine Transport by Atb0, encoded by SLC6A14. Closed in the default model.
- L-carnitine [cytosol] <-> L-carnitine [extracellular]. MAR08676, encoded by SLC22A4 or SLC22A5.
- L-carnitine [extracellular] + Na+ [extracellular] -> L-carnitine [cytosol] + Na+ [cytosol]. MAR08677, encoded by SLC22A16 or SLC22A15 or SLC22A5. Closed in the default model.
- butyryl-CoA [mitochondria] + L-carnitine [cytosol] <-> butyryl-CoA [cytosol] + L-carnitine [mitochondria]. MAR00158, encoded by ELOVL5 or AGPAT4 or PNPLA3 or TAFAZZIN or LPCAT3 or LPGAT1 or MBOAT7 or ESCO1 or MBOAT2 or EGFR or OXSM or AGPAT3 or SLC33A1 or ELOVL6 or ESCO2 or LPCAT4 or HYAL3 or ELOVL2. PMID 14598172, 6361812, 8132483.
- butyryl-CoA [cytosol] -> butyryl-CoA [mitochondria]. MAR00157, no gene assigned. Closed in the default model.
- L-carnitine [mitochondria] + palmitolate [cytosol] -> L-carnitine [cytosol] + palmitolate [mitochondria]. Transport of Hexadecenoate (N-C16:1) via Carnitine Antiport, Mitochondrial (EC 2.7.1.91), no gene assigned. PMID 22041191. Closed in the default model.
- L-carnitine [cytosol] -> L-carnitine [mitochondria]. MAR02590, encoded by SLC25A20 or SLC22A5. PMID 10460205, 1296165, 16288981, 17466261, 2199597, 6219439, 6361812, 8353366. Closed in the default model.
- L-carnitine [cytosol] <-> L-carnitine [peroxisome]. MAR03026, encoded by SLC22A5. PMID 10460205, 1296165, 16288981, 17466261, 2199597, 6219439, 6361812, 8353366.
- butyryl-CoA + L-carnitine <-> CoA + O-butanoylcarnitine in the peroxisome. Esterification of Butyrylcoa to Butyrylcarnitine for Transport, encoded by CROT. PMID 11356164, 15492013.
- O-butanoylcarnitine [peroxisome] <-> O-butanoylcarnitine [cytosol]. Transport of Bytyrylcarnitine from Peroxisomes, encoded by SLC25A20. PMID 11257506.
- O-butanoylcarnitine [cytosol] <-> O-butanoylcarnitine [mitochondria]. Transport of Bytyrylcarnitine into Mitochondrial Matrix, encoded by SLC25A20. PMID 11257506.
- O-butanoylcarnitine [extracellular] <-> O-butanoylcarnitine [cytosol]. Transport of Butyryl Carnitine, no gene assigned.
- hexanoyl-CoA + L-carnitine -> CoA + Hexanoyl Carnitine in the peroxisome. Esterification of Of Hexanoylcoa for Transport into Cytosol, encoded by CROT. PMID 15492013. Closed in the default model.
- Hexanoyl Carnitine [peroxisome] -> Hexanoyl Carnitine [cytosol]. Transport of Hexanoylcarnitine into Cytosol, encoded by SLC25A20. PMID 11257506. Closed in the default model.
- Hexanoyl Carnitine [extracellular] <-> Hexanoyl Carnitine [cytosol]. Transport of Hexanoyl Carnitine, no gene assigned.
- L-carnitine [cytosol] -> L-carnitine [endoplasmic reticulum]. MAR02777, encoded by SLC22A5. PMID 10460205, 1296165, 16288981, 17466261, 2199597, 6219439, 6361812, 8353366. Closed in the default model.
- arachidonate [cytosol] + L-carnitine [endoplasmic reticulum] <-> arachidonate [endoplasmic reticulum] + L-carnitine [cytosol]. Utilized Transport, no gene assigned. PMID 17466261.
- arachidonate [cytosol] <-> arachidonate [endoplasmic reticulum]. Intracellular Transport, no gene assigned.
- H+ [extracellular] + L-carnitine [cytosol] -> H+ [cytosol] + L-carnitine [extracellular]. L-Carnitine Outward Transport (H+ Antiport), encoded by SLC22A4. PMID 12883891. Closed in the default model.
- L-carnitine [extracellular] + palmitolate [cytosol] -> L-carnitine [cytosol] + palmitolate [extracellular]. Transport of Hexadecenoate (N-C16:1) via Carnitine Antiport (EC 2.7.8.27), no gene assigned. PMID 22041191. Closed in the default model.
- L-carnitine [cytosol] + L-palmitoylcarnitine [peroxisome] -> L-carnitine [peroxisome] + L-palmitoylcarnitine [cytosol]. Facilitated Diffusion, no gene assigned. PMID 14598172, 1735445, 18406340, 1988962, 2351134, 2355017, 6361812, 7892212, 8132483. Closed in the default model.
- L-palmitoylcarnitine [cytosol] + Na+ [cytosol] -> Na+ [extracellular] + L-palmitoylcarnitine [extracellular]. Transport of L-Palmitoylcarnitine, encoded by SLC22A5. Closed in the default model.
- L-palmitoylcarnitine [extracellular] <-> L-palmitoylcarnitine [cytosol]. Transport of L-Palmitoylcarnitine, no gene assigned.
- L-carnitine [cytosol] + linoleic-carnitine [peroxisome] -> L-carnitine [peroxisome] + linoleic-carnitine [cytosol]. Facilitated Diffusion, no gene assigned. PMID 14598172, 1735445, 18406340, 1988962, 2351134, 2355017, 6361812, 7892212, 8132483. Closed in the default model.
- linoleic-carnitine [cytosol] + Na+ [cytosol] -> Na+ [extracellular] + linoleic-carnitine [extracellular]. Transport of Linoleyl Carnitine, Sodium Symport (EC 3.1.1.4), no gene assigned. Closed in the default model.
- linoleic-carnitine [extracellular] <-> linoleic-carnitine [cytosol]. Transport of Linoleyl Carnitine, no gene assigned.
- linoleic-carnitine [cytosol] -> linoleic-carnitine [extracellular]. Transport of Linoleyl Carnitine, Diffusion, no gene assigned. Closed in the default model.
- L-carnitine [cytosol] + arachidonyl-carnitine [peroxisome] -> arachidonyl-carnitine [cytosol] + L-carnitine [peroxisome]. Facilitated Diffusion, no gene assigned. PMID 14598172, 1735445, 18406340, 1988962, 2351134, 2355017, 6361812, 7892212, 8132483. Closed in the default model.
- L-carnitine [endoplasmic reticulum] + palmitate [cytosol] <-> L-carnitine [cytosol] + palmitate [endoplasmic reticulum]. Utilized Transport, no gene assigned. PMID 17466261.
- L-carnitine [endoplasmic reticulum] + oleate [cytosol] <-> L-carnitine [cytosol] + oleate [endoplasmic reticulum]. Utilized Transport, no gene assigned. PMID 17466261.
- L-carnitine [endoplasmic reticulum] + stearidonic acid [cytosol] <-> L-carnitine [cytosol] + stearidonic acid [endoplasmic reticulum]. Utilized Transport, no gene assigned. PMID 17466261.

Subsystem: Transport reactions